One subsystem of Enterobacter-Hormaechei (paromita98/RECONSTRUCTION-OF-GENOME-SCALE-METABOLIC-MODEL), a genome-scale metabolic model of Enterobacter hormaechei: 4 reactions.

1. rxn04646, EC 1.14.12.26
   H+ + O2 + NADH + Trichlorobenzene A => NAD + 3,4,6-Trichloro-cis-1,2-dihydroxycyclohexa-3,5-diene  (cytosol)
   KEGG R06831; MetaNetX MNXR110576

2. rxn04671, EC 1.14.12.26
   H+ + O2 + NADH + Chlorobenzene => NAD + 3-Chloro-cis-1,2-dihydroxycyclohexa-3,5-diene  (cytosol)
   KEGG R06856; MetaNetX MNXR110595

3. RXN-9853, EC 1.14.12.26
   H+ + O2 + NADH + 1,3-Dichlorobenzene => NAD + (1R,2S)-3,5-dichlorocyclohexa-3,5-diene-1,2-diol  (cytosol)

4. RXN-9878, EC 1.14.12.26
   H+ + O2 + NADH + o-Dichlorobenzene => NAD + (1R,2S)-3,4-dichlorocyclohexa-3,5-diene-1,2-diol  (cytosol)

Subsystem: 1,2,4-trichlorobenzene degradation